Cardiolipin Biosynthesis CL(14:0/16:0/18:1(11Z)/20:1(13Z)) (PW009024)

Organism: Saccharomyces cerevisiae S288C
Source: YMDB

Proteins:
Probable 1-acyl-sn-glycerol-3-phosphate acyltransferase (SLC1, YDL052C, P33333); Glycerol-3-phosphate O-acyltransferase 1 (GPT1, YBL011W, P32784); Glycerol-3-phosphate O-acyltransferase 2 (GPT2, YKR067W, P36148); Lysophospholipid acyltransferase (ALE1, YOR175C, Q08548); CDP-diacylglycerol--glycerol-3-phosphate 3-phosphatidyltransferase (PGS1, YCL004W, P25578); Phosphatidate cytidylyltransferase (CDS1, YBR029C, P38221); Cardiolipin synthase (CRD1, YDL142C, Q07560); Lipase 5 (TGL5, YOR081C, Q12043); Lipase 4 (TGL4, YKR089C, P36165); Phosphatidylglycerophosphatase GEP4, mitochondrial (GEP4, YHR100C, P38812); Taz1p (N1NWI7); Cld1p (N1P9W4); Mitochondrial distribution and morphology protein 35 (MDM35, YKL053C-A, O60200); Mitochondrial distribution and morphology protein 10 (MDM10, YAL010C, P18409); Maintenance of mitochondrial morphology protein 1 (MMM1, YLL006W, P41800); Mitochondrial distribution and morphology protein 34 (MDM34, YGL219C, P53083); Phosphatidate cytidylyltransferase, mitochondrial (TAM41, YGR046W, P53230); Protein UPS1, mitochondrial (UPS1, YLR193C, Q05776); Lysophosphatidic acid:oleoyl-CoA acyltransferase 1 (LOA1, YPR139C, Q06508); Mitochondrial distribution and morphology protein 12 (MDM12, YOL009C, Q92328)

Metabolites:
Coenzyme A; Glycerol 3-phosphate; Pyrophosphate; LPA(16:0/0:0); Cytidine triphosphate; Palmityl-CoA; Dihydroxyacetone phosphate; Cytidine monophosphate; NADPH; NADP; hexadec-2-enoyl-CoA; palmitoyl-CoA; hydron; water; phosphate; PA(16:0/16:1(9Z)); CL(14:0/16:0/18:1(11Z)/20:1(13Z)); 1-MLCL(0:0/16:0/16:0/16:0); 2-MLCL(16:0/16:0/16:0/0:0); CDP-DG(14:0/16:0); CDP-DG(18:1(11Z)/20:1(13Z)); PA(14:0/16:0); PGP(14:0/16:0); PG(14:0/16:0); Glycerone phosphate

Reactions of these enzymes among the pathway's metabolites:
1. PA(14:0/16:0) + Hydrogen Ion + Cytidine triphosphate => Pyrophosphate + CDP-DG(14:0/16:0); enzyme: Phosphatidate cytidylyltransferase (CDS1), Phosphatidate cytidylyltransferase, mitochondrial (TAM41)
2. CDP-DG(14:0/16:0) + Glycerol 3-phosphate => PGP(14:0/16:0) + Hydrogen Ion + Cytidine monophosphate; enzyme: CDP-diacylglycerol--glycerol-3-phosphate 3-phosphatidyltransferase (PGS1)
3. PGP(14:0/16:0) + Water => Phosphate + PG(14:0/16:0); enzyme: Phosphatidylglycerophosphatase GEP4, mitochondrial (GEP4)
4. PG(14:0/16:0) + CDP-DG(18:1(11Z)/20:1(13Z)) => Cytidine monophosphate + Hydrogen Ion + CL(14:0/16:0/18:1(11Z)/20:1(13Z)); enzyme: Cardiolipin synthase (CRD1)
5. CL(14:0/16:0/18:1(11Z)/20:1(13Z)) => 1-MLCL(0:0/16:0/16:0/16:0); enzyme: Cld1p (N1P9W4)
6. 2-MLCL(16:0/16:0/16:0/0:0) => CL(14:0/16:0/18:1(11Z)/20:1(13Z)); enzyme: Taz1p (N1NWI7)